AGORA2 Escherichia coli IHE3034: Pentose and glucuronate interconversions
Organism: Escherichia coli IHE3034
30 reactions and 56 genes.

1. 2-dehydro-3-deoxy-D-pentonate aldolase
   2-Dehydro-3-deoxy-L-pentonate ⇌ glycolaldehyde + Pyruvate  (cytosol)
   Genes: WP_001116472.1 or WP_001198717.1

2. 2-Dehydro-3-deoxy-D-fuconate glycolaldehyde
   2-Dehydro-3-deoxy-D-fuconate ⇌ (R)-lactaldehyde + Pyruvate  (cytosol)
   Genes: WP_001198717.1 or WP_001116472.1

3. lacaldehyde reductase (R-propane-1,2-diol forming), EC 1.1.1.77
   proton + (R)-lactaldehyde + Nicotinamide adenine dinucleotide - reduced ⇌ (R)-propane-1,2-diol + Nicotinamide adenine dinucleotide  (cytosol)
   Genes: WP_001363011.1 or ECOK1_RS16510

4. arabinose-5-phosphate isomerase, EC 5.3.1.13
   D-ribulose 5-phosphate(2-) ⇌ D-Arabinose 5-phosphate  (cytosol)
   Genes: (ECOK1_RS16720 or ECOK1_RS17435 or ECOK1_RS18750) or ECOK1_RS16880

5. ATP:D-arabinose 5-phosphotransferase
   D-Arabinose + ATP ⇌ ADP + D-Arabinose 5-phosphate + proton  (cytosol)
   Genes: ECOK1_RS21410 or ECOK1_RS22215

6. altronate hydrolase, EC 4.2.1.7
   D-Altronate → 2-Dehydro-3-deoxy-D-gluconate + Water  (cytosol)
   Genes: ECOK1_RS18270 or WP_001199373.1

7. 2-dehydro-3-deoxygluconokinase, EC 2.7.1.178, 2.7.1.45
   2-Dehydro-3-deoxy-D-gluconate + ATP → 2-Dehydro-3-deoxy-D-gluconate 6-phosphate + ADP + proton  (cytosol)
   Genes: ECOK1_RS20520

8. 2-deoxy-D-gluconate 3-dehydrogenase
   2-Dehydro-3-deoxy-D-gluconate + Nicotinamide adenine dinucleotide ⇌ 2,5-Diketo-3-deoxy-D-gluconate + proton + Nicotinamide adenine dinucleotide - reduced  (cytosol)
   Genes: ECOK1_RS16875 or WP_000603518.1

9. L-arabinose isomerase, EC 5.3.1.4
   L-arabinose ⇌ L-Ribulose  (cytosol)
   Genes: (WP_000151734.1 or ECOK1_RS00340) or (ECOK1_RS11920 or ECOK1_RS09015 or WP_001170646.1)

10. 2-deoxy-D-gluconate 3-dehydrogenase
   2-Deoxy-D-gluconate + Nicotinamide adenine dinucleotide ⇌ 3-Dehydro-2-deoxy-D-gluconate + proton + Nicotinamide adenine dinucleotide - reduced  (cytosol)
   Genes: ECOK1_RS16875 or WP_000603518.1

11. D ribose aldose ketose isomerase
   D-ribose ⇌ D-ribulose  (cytosol)
   Genes: ECOK1_RS07665

12. L-Galactono-1,4-lactone:oxygen 3-oxidoreductase
   L-Galactono-1,4-lactone + O2 ⇌ L-ascorbate + Hydrogen peroxide + proton  (cytosol)
   Genes: WP_000853959.1

13. D-Gluconate:NAD+ 5-oxidoreductase
   D-gluconate + Nicotinamide adenine dinucleotide ⇌ 5-Dehydro-D-gluconate + proton + Nicotinamide adenine dinucleotide - reduced  (cytosol)
   Genes: WP_000998695.1

14. D-Galactono-1,4-lactone hydroxyacylhydrolase
   gamma-D-Galactonolactone + Water ⇌ D-Galactonate + proton  (cytosol)
   Genes: WP_000635525.1

15. ATP:D-galacturonate 1-phosphotransferase
   ATP + D-Galacturonate ⇌ ADP + D-Galacturonate 1-phosphate  (cytosol)
   Genes: WP_001295424.1

16. glucuronate isomerase (D-glucuronate), EC 5.3.1.12
   D-glucuronate ⇌ D-Fructuronate  (cytosol)
   Genes: WP_000187442.1 or ECOK1_RS18275

17. Mannonate oxidoreductase, EC 1.1.1.57
   D-Mannonate + Nicotinamide adenine dinucleotide ⇌ D-Fructuronate + proton + Nicotinamide adenine dinucleotide - reduced  (cytosol)
   Genes: (ECOK1_RS08835 or ECOK1_RS26805 or ECOK1_RS17830 or ECOK1_RS24855 or WP_000526706.1) or (WP_000208174.1 or WP_001331680.1)

18. glucuronate isomerase (D-galacturonate), EC 5.3.1.12
   D-Galacturonate ⇌ D-Tagaturonate  (cytosol)
   Genes: WP_000187442.1 or ECOK1_RS18275

19. tagaturonate reductase, EC 1.1.1.58
   D-Altronate + Nicotinamide adenine dinucleotide ⇌ proton + Nicotinamide adenine dinucleotide - reduced + D-Tagaturonate  (cytosol)
   Genes: WP_000854637.1 or ECOK1_RS08705

20. 3-keto-L-gulonate 6-phosphate decarboxylase, EC 4.1.1.85
   3-keto-L-gulonate-6-phosphate + proton → Carbon dioxide + L-Xylulose 5-phosphate  (cytosol)
   Genes: ECOK1_RS24290

21. L-ribulose-5-phosphate 3-epimerase, EC 5.1.3.22, 5.-.-.-
   L-Ribulose 5-phosphate ⇌ L-Xylulose 5-phosphate  (cytosol)
   Genes: 714962.3.3831_38.peg or 714962.3.4739_37.peg

22. D-mannonate hydrolyase, EC 4.2.1.8
   D-Mannonate → 2-Dehydro-3-deoxy-D-gluconate + Water  (cytosol)
   Genes: WP_000438582.1 or ECOK1_RS24850

23. ATP:D-ribulose-5-phosphate 1-phosphotransferase, EC 2.7.1.19
   ATP + D-ribulose 5-phosphate(2-) ⇌ ADP + proton + D-Ribulose 1,5-bisphosphate  (cytosol)
   Genes: WP_001274684.1 or (ECOK1_RS23455 or ECOK1_RS25560)

24. L-ribulose-phosphate 4-epimerase, EC 5.1.3.4
   L-Ribulose 5-phosphate ⇌ D-xylulose 5-phosphate(2-)  (cytosol)
   Genes: ECOK1_RS00335 or WP_000888700.1 or WP_000893158.1

25. Rhamnulokinase, EC 2.7.1.5
   ATP + L-xylulose ⇌ ADP + proton + L-Xylulose 1-phosphate  (cytosol)
   Genes: WP_000144110.1 or ECOK1_RS22580

26. UDP-glucose 4,6-hydro-lyase (UDP-4-dehydro-6-deoxy-D-glucose-forming)
   UDPglucose ⇌ Water + UDP-4-dehydro-6-deoxy-D-glucose  (cytosol)
   Genes: WP_000438582.1 or ECOK1_RS24850

27. UDPglucoseNAD+ oxidoreductase, EC 1.1.1.22
   Water + 2 Nicotinamide adenine dinucleotide + UDPglucose ⇌ 3 proton + 2 Nicotinamide adenine dinucleotide - reduced + UDP-D-glucuronate  (cytosol)
   Genes: WP_000704868.1 or ECOK1_RS11825

28. xylose isomerase, EC 5.3.1.5
   aldehydo-D-xylose ⇌ D-xylulose  (cytosol)
   Genes: (WP_001149592.1 or ECOK1_RS20745) or (ECOK1_RS23285 or WP_000789981.1)

29. 3-Dehydro-L-gulonate:NAD+ 2-oxidoreductase, EC 1.1.1.130
   3-dehydro-L-gulonate + Nicotinamide adenine dinucleotide phosphate ⇌ (4R,5S)-4,5,6-trihydroxy-2,3-dioxohexanoate + proton + Nicotinamide adenine dinucleotide phosphate - reduced  (cytosol)
   Genes: ECOK1_RS20800 or ECOK1_RS20800

30. 2,3 dioxo-L-gulonate reductase, EC 1.1.1.-
   (4R,5S)-4,5,6-trihydroxy-2,3-dioxohexanoate + proton + Nicotinamide adenine dinucleotide - reduced → 3-dehydro-L-gulonate + Nicotinamide adenine dinucleotide  (cytosol)
   Genes: ECOK1_RS20800 or ECOK1_RS20800

Genes: WP_001116472.1, WP_001198717.1, ECOK1_RS20800, ECOK1_RS16720, ECOK1_RS17435, ECOK1_RS18750, ECOK1_RS16880, ECOK1_RS18270, WP_001199373.1, ECOK1_RS21410, ECOK1_RS22215, WP_000151734.1, ECOK1_RS00340, ECOK1_RS11920, ECOK1_RS09015, WP_001170646.1, ECOK1_RS20520, ECOK1_RS16875, WP_000603518.1, ECOK1_RS07665, WP_000853959.1, WP_000998695.1, WP_000635525.1, WP_001295424.1, WP_000187442.1, ECOK1_RS18275, ECOK1_RS24290, WP_001363011.1, ECOK1_RS16510, ECOK1_RS08835, ECOK1_RS26805, ECOK1_RS17830, ECOK1_RS24855, WP_000526706.1, WP_000208174.1, WP_001331680.1, WP_000438582.1, ECOK1_RS24850, WP_001274684.1, ECOK1_RS23455, ECOK1_RS25560, 714962.3.3831_38.peg, 714962.3.4739_37.peg, ECOK1_RS00335, WP_000888700.1, WP_000893158.1, WP_000144110.1, ECOK1_RS22580, WP_000854637.1, ECOK1_RS08705, WP_000704868.1, ECOK1_RS11825, WP_001149592.1, ECOK1_RS20745, ECOK1_RS23285, WP_000789981.1